Cardiolipin Biosynthesis CL(12:0/i-12:0/a-13:0/19:0) (SMP0192841)

Organism: Homo sapiens
Category: Metabolite Pathway / Metabolic

Description:
Cardiolipin (CL) is an important component of the inner mitochondrial membrane where it constitutes about 20% of the total lipid composition. It is essential for the optimal function of numerous enzymes that are involved in mitochondrial energy metabolism (Wikipedia). Cardiolipin biosynthesis occurs mainly in the mitochondria, but there also exists an alternative synthesis route for CDP-diacylglycerol that takes place in the endoplasmic reticulum. This second route may supplement this pathway. All membrane-localized enzymes are coloured dark green in the image. First, dihydroxyacetone phosphate (or glycerone phosphate) from glycolysis is used by the cytosolic enzyme glycerol-3-phosphate dehydrogenase [NAD(+)] to synthesize sn-glycerol 3-phosphate. Second, the mitochondrial outer membrane enzyme glycerol-3-phosphate acyltransferase esterifies an acyl-group to the sn-1 position of sn-glycerol 3-phosphate to form 1-acyl-sn-glycerol 3-phosphate (lysophosphatidic acid or LPA). Third, the enzyme 1-acyl-sn-glycerol-3-phosphate acyltransferase converts LPA into phosphatidic acid (PA or 1,2-diacyl-sn-glycerol 3-phosphate) by esterifying an acyl-group to the sn-2 position of the glycerol backbone. PA is then transferred to the inner mitochondrial membrane to continue cardiolipin synthesis. Fourth, magnesium-dependent phosphatidate cytidylyltransferase catalyzes the conversion of PA into CDP-diacylglycerol. Fifth, CDP-diacylglycerol--glycerol-3-phosphate 3-phosphatidyltransferase synthesizes phosphatidylglycerophosphate (PGP). Sixth, phosphatidylglycerophosphatase and protein-tyrosine phosphatase dephosphorylates PGP to form phosphatidylglycerol (PG). Last, cardiolipin synthase catalyzes the synthesis of cardiolipin by transferring a phosphatidyl group from a second CDP-diacylglycerol to PG. It requires a divalent metal cation cofactor.

Proteins:
Glycerol-3-phosphate dehydrogenase [NAD(+)], cytoplasmic (GPD1, P21695); 1-Acyl-sn-glycerol-3-phosphate acyltransferase epsilon (AGPAT5, Q9NUQ2); Phosphatidate cytidylyltransferase 2 (CDS2, O95674); CDP-diacylglycerol--glycerol-3-phosphate 3-phosphatidyltransferase, mitochondrial (PGS1, Q32NB8); Phosphatidylglycerophosphatase and protein-tyrosine phosphatase 1 (PTPMT1, Q8WUK0); Cardiolipin synthase (CRLS1, Q9UJA2); Glycerol-3-phosphate acyltransferase

Genes in the diagram:
GPAM

Metabolites:
Coenzyme A; Cytidine monophosphate; Cytidine triphosphate; Dihydroxyacetone phosphate; Glycerol 3-phosphate; Hydrogen Ion; Isododecanoyl-CoA; Lauroyl-CoA; LysoPA(12:0/0:0); NAD; NADH; PG(16:0/16:0); Phosphate; Pyrophosphate; Water

Reactions among these elements:
1. Dihydroxyacetone phosphate + NADH => Glycerol 3-phosphate + NAD; catalyst: Glycerol-3-phosphate dehydrogenase [NAD(+)], cytoplasmic (GPD1)
2. Lauroyl-CoA + Glycerol 3-phosphate => Coenzyme A + LysoPA(12:0/0:0); catalyst: Glycerol-3-phosphate acyltransferase (GPAM), glycerol-3-phosphate acyltransferase

References:
PMID 16678169, PMID 21173190, PMID 22409430, PMID 18238778, PMID 24549054, PMID 7772607, PMID 14702039, PMID 17974005